EMBL GEMs Timonella senegalensis JC301: Inorganic Ion Transport and Metabolism
Organism: Timonella senegalensis JC301
30 reactions and 16 genes.
The model file names no subsystems; reactions are grouped by the subsystem or pathway that their identifiers have in BiGG, VMH, KEGG or MetaCyc, so a group may be only a fragment of its pathway.

reaction | equation | compartment | EC | gene rule | PMID
CLt3_2pp: Chloride transport out via proton antiport (2:1) (periplasm) | H+ [cytosol] + 2 Chloride [periplasm] => 2 Chloride [cytosol] + H+ [periplasm] | several | - | - | -
COBALT2abcpp: Cobalt (Co+2) ABC transporter (periplasm) | ATP [cytosol] + Co2+ [cytosol] + H2O [cytosol] => ADP [cytosol] + H+ [cytosol] + Phosphate [cytosol] + Co2+ [periplasm] | several | - | WP_019147289.1 or WP_019148143.1 | -
COBALT2t3pp: Cobalt (Co+2) transport out via proton antiport (periplasm) | Co2+ [cytosol] + H+ [periplasm] => H+ [cytosol] + Co2+ [periplasm] | several | - | WP_019146906.1 | -
CU2abcpp: Copper (Cu+2) ABC transporter (periplasm) | ATP [cytosol] + Cu2+ [cytosol] + H2O [cytosol] => ADP [cytosol] + H+ [cytosol] + Phosphate [cytosol] + Cu2+ [periplasm] | several | 3.6.3.4 | WP_019147289.1 or WP_019148143.1 | -
FE2abcpp: Iron (II) transport via ABC system (periplasm) | ATP [cytosol] + H2O [cytosol] + Fe2+ [periplasm] => ADP [cytosol] + Fe2+ [cytosol] + H+ [cytosol] + Phosphate [cytosol] | several | - | WP_019147694.1 or WP_040594283.1 | -
FE2t2pp: Iron (II) transport in via proton symport (periplasm) | Fe2+ [periplasm] + H+ [periplasm] => Fe2+ [cytosol] + H+ [cytosol] | several | - | WP_019147276.1 | -
HG2abcpp: Mercury (Hg+2) ABC transporter (periplasm) | ATP [cytosol] + H2O [cytosol] + Hg2+ [cytosol] => ADP [cytosol] + H+ [cytosol] + Phosphate [cytosol] + Hg2+ [periplasm] | several | - | WP_019147289.1 or WP_019148143.1 | -
Kt3pp: Potassium transport out via proton antiport (periplasm) | Potassium [cytosol] + H+ [periplasm] => H+ [cytosol] + Potassium [periplasm] | several | - | WP_081581432.1 | -
MG2uabcpp: Magnesium (Mg+2) ABC transporter (ubtake, periplasm) | ATP [cytosol] + H2O [cytosol] + Magnesium [periplasm] => ADP [cytosol] + H+ [cytosol] + Magnesium [cytosol] + Phosphate [cytosol] | several | 3.6.3.2 | WP_019147137.1 or WP_019147177.1 | -
NAt3_2pp: Sodium proton antiporter (H:NA is 2) (periplasm) | Sodium [cytosol] + 2 H+ [periplasm] => 2 H+ [cytosol] + Sodium [periplasm] | several | - | WP_040594243.1 | -
NAt3pp: Sodium transport out via proton antiport (cytoplasm to periplasm) | Sodium [cytosol] + H+ [periplasm] => H+ [cytosol] + Sodium [periplasm] | several | - | WP_081581432.1 | -
NH4tpp: Ammonia reversible transport (periplasm) | Ammonium [periplasm] <=> Ammonium [cytosol] | several | - | none (spontaneous) | -
NI2abcpp: Nickle (Ni+2) ABC transporter (periplasm) | ATP [cytosol] + H2O [cytosol] + Nickel [cytosol] => ADP [cytosol] + H+ [cytosol] + Phosphate [cytosol] + Nickel [periplasm] | several | 3.6.3.24 | WP_019147289.1 or WP_019148143.1 | -
NI2t3pp: Nickle (Ni+2) transport out via proton antiport (periplasm) | Nickel [cytosol] + H+ [periplasm] => H+ [cytosol] + Nickel [periplasm] | several | - | WP_019146906.1 | -
O2tpp: O2 transport via diffusion (periplasm) | O2 [periplasm] <=> O2 [cytosol] | several | - | none (spontaneous) | -
PIt2rpp: Phosphate reversible transport via symport (periplasm) | H+ [periplasm] + Phosphate [periplasm] <=> H+ [cytosol] + Phosphate [cytosol] | several | - | WP_019149184.1 | -
SALCHS4FEabcpp: Salmochelin S4 Fe III transport via ABC system periplasm | ATP [cytosol] + H2O [cytosol] + Salmochelin-S4-Fe-III [periplasm] => ADP [cytosol] + H+ [cytosol] + Phosphate [cytosol] + Salmochelin-S4-Fe-III [cytosol] | several | - | - | -
SALCHS4FER2: Salmochelin S4 Fe III reduction Fe III unloading | Reduced FMN + 2 Salmochelin-S4-Fe-III => 2 Fe2+ + FMN + 2 H+ + 2 Salmochelin-S4 | cytosol | - | - | -
SALCHS4tex: Salmochelin S4 transport secretion periplasm | H+ [periplasm] + Salmochelin-S4 [periplasm] => H+ [cytosol] + Salmochelin-S4 [extracellular space] | several | - | - | -
SO4t2pp: Sulfate transport in via proton symport (periplasm to cytoplasm) | H+ [periplasm] + Sulfate [periplasm] => H+ [cytosol] + Sulfate [cytosol] | several | - | - | -
CD2abcpp: Cadmium (Cd+2) ABC transporter (periplasm) | ATP [cytosol] + Cadmium [cytosol] + H2O [cytosol] => ADP [cytosol] + H+ [cytosol] + Phosphate [cytosol] + Cadmium [periplasm] | several | 3.6.3.46 | WP_019147289.1 or WP_019148143.1 | -
CD2tpp: Cadmium (+2) transport in via permease (no H+) | Cadmium [periplasm] => Cadmium [cytosol] | several | - | - | -
CD2t3pp: Cadmium (Cd+2) transport out via proton antiport (periplasm) | Cadmium [cytosol] + H+ [periplasm] => H+ [cytosol] + Cadmium [periplasm] | several | - | WP_019146906.1 | -
MN2t3pp: Manganese (Mn+2) transport out via proton antiport (periplasm) | Mn2+ [cytosol] + H+ [periplasm] => H+ [cytosol] + Mn2+ [periplasm] | several | - | WP_019146906.1 | -
MNabc_1: Manganese Mn2 transport via ABC system periplasm | ATP [cytosol] + H2O [cytosol] + Mn2+ [periplasm] => ADP [cytosol] + H+ [cytosol] + Mn2+ [cytosol] + Phosphate [cytosol] | several | 3.6.3.35 | WP_019147758.1 and WP_019147759.1 and WP_019147760.1 | -
NO2t2rpp: Nitrite transport in via proton symport, reversible (periplasm) | H+ [periplasm] + Nitrite [periplasm] <=> H+ [cytosol] + Nitrite [cytosol] | several | - | WP_019148011.1 or WP_019149178.1 | -
NO3t7pp: Nitrate transport in via nitrite antiport (periplasm) | Nitrite [cytosol] + Nitrate [periplasm] => Nitrate [cytosol] + Nitrite [periplasm] | several | - | WP_019148011.1 | -
ZN2abcpp: Zinc (Zn+2) ABC transporter, efflux (periplasm) | ATP [cytosol] + H2O [cytosol] + Zinc [cytosol] => ADP [cytosol] + H+ [cytosol] + Phosphate [cytosol] + Zinc [periplasm] | several | 3.6.3.5 | WP_019147289.1 or WP_019148143.1 | -
ZNabcpp: Zinc (Zn+2) transport via ABC system (periplasm) | ATP [cytosol] + H2O [cytosol] + Zinc [periplasm] => ADP [cytosol] + H+ [cytosol] + Phosphate [cytosol] + Zinc [cytosol] | several | 3.6.3.5 | WP_019147758.1 and WP_019147759.1 and WP_019147760.1 | -
ZN2t3pp: Zinc (Zn+2) transport out via proton antiport (periplasm) | Zinc [cytosol] + H+ [periplasm] => H+ [cytosol] + Zinc [periplasm] | several | - | WP_019146906.1 | -